Alanine, aspartate and glutamate metabolism in Hoylesella enoeca
Subsystem of 76123.5 (emmamglass/PATHGENN), a genome-scale metabolic model of Hoylesella enoeca. It holds 11 reactions and 12 genes.
The model file names no subsystems; reactions are grouped by the subsystem or pathway that their identifiers have in BiGG, VMH, KEGG or MetaCyc, so a group may be only a fragment of its pathway.
The model names genes by KEGG entries, such as peo:AS203_12020. These are probably homologs, not this organism's own genes.

1. 2-Oxosuccinamate amidohydrolase, EC 3.5.1.-, 3.5.1.3
   2-Oxosuccinamate + H2O <=> NH3 + Oxaloacetate  (cytosol)
   Genes: peo:AS203_12020

2. 2-oxoglutarate-glutamate aminotransferase, EC 2.6.1.1
   2-Oxoglutarate + L-Aspartate <=> L-Glutamate + Oxaloacetate  (cytosol)
   Genes: peo:AS203_04045

3. Glutamate Dehydrogenase 2, EC 1.4.1.3, 1.4.1.4
   L-Glutamate + H2O + NADP <=> 2-Oxoglutarate + NADPH + NH3 + H+  (cytosol)
   Genes: mbj:KQ51_01037 or peo:AS203_01390 or peo:AS203_06555

4. GOGAT, EC 1.4.1.13
   NADP + 2 L-Glutamate <=> NADPH + 2-Oxoglutarate + L-Glutamine + H+  (cytosol)
   Genes: peo:AS203_06555

5. 2-Oxoglutaramate amidohydrolase, EC 3.5.1.-, 3.5.1.111, 3.5.1.3
   2-Oxoglutaramate + H2O <=> NH3 + 2-Oxoglutarate  (cytosol)
   Genes: peo:AS203_12020

6. GLUN, EC 3.5.1.2, 3.5.1.38, 6.3.5.4
   H2O + L-Glutamine => NH3 + L-Glutamate  (cytosol)
   Genes: peo:AS203_04415 or haxi:HAALTHF_04080n or peo:AS203_04420

7. Glutamate-Ammonia Ligase, EC 6.3.1.2
   ATP + NH3 + L-Glutamate => L-Glutamine + ADP + Phosphate + H+  (cytosol)
   Genes: peo:AS203_02015

8. Glucosamine--Fructose-6-Phosphate Aminotransferase (Isomerizing), EC 2.6.1.16
   L-Glutamine + D-fructose-6-phosphate <=> L-Glutamate + D-Glucosamine phosphate  (cytosol)
   Genes: peo:AS203_10360

9. L-aspartate:L-glutamine amido-ligase (AMP-forming), EC 6.3.5.4
   H2O + ATP + L-Aspartate + L-Glutamine => PPi + AMP + L-Glutamate + 2 H+ + L-Asparagine  (cytosol)

10. ASNN, EC 3.5.1.1, 3.5.1.38
   L-Asparagine + H2O => NH3 + L-Aspartate  (cytosol)
   Genes: peo:AS203_06165

11. L-Aspartate ammonia-lyase, EC 3.5.1.38, 4.3.1.1
   L-Aspartate <=> NH3 + Fumarate  (cytosol)
   Genes: peo:AS203_09655